Path2Models BMID000000142495: Folate biosynthesis
Organism: Bartonella australis (strain Aust/NH1)
13 reactions and 3 genes.
The model assigns no subsystems; reactions are grouped by the KEGG pathway of their KEGG reaction, so a group may be only a fragment of its pathway. Arrows are two-way because the pipeline did not curate directions.

1. dihydrofolate:NAD+ oxidoreductase, EC 1.5.1.3
   H(+) + NADH(2-) + folate <-> dihydrofolate(2-) + NAD(+)  (intracellular)
   Genes: BAnh1_08170
   KEGG R02235

2. 5,6,7,8-tetrahydrofolate:NAD+ oxidoreductase, EC 1.5.1.3
   H(+) + NADH(2-) + dihydrofolate(2-) <-> (6S)-5,6,7,8-tetrahydrofolate + NAD(+)  (intracellular)
   Genes: BAnh1_08170
   KEGG R00936

3. 5,6,7,8-tetrahydrofolate:NAD+ oxidoreductase, EC 1.5.1.3
   2 H(+) + 2 NADH(2-) + folate <-> (6S)-5,6,7,8-tetrahydrofolate + 2 NAD(+)  (intracellular)
   Genes: BAnh1_08170
   KEGG R00937

4. 5,6,7,8-tetrahydrofolate:NADP+ oxidoreductase, EC 1.5.1.3
   H(+) + dihydrofolate(2-) + NADPH <-> NADP(+) + (6S)-5,6,7,8-tetrahydrofolate  (intracellular)
   Genes: BAnh1_08170
   KEGG R00939

5. dihydrofolate:NADP+ oxidoreductase, EC 1.5.1.3
   H(+) + NADPH + folate <-> dihydrofolate(2-) + NADP(+)  (intracellular)
   Genes: BAnh1_08170
   KEGG R02236

6. 7,8-dihydropteroate:L-glutamate ligase (ADP-forming), EC 6.3.2.12, 6.3.2.17
   H(+) + dihydrofolate(2-) + ADP + phosphate <-> ATP + L-glutamate + 7,8-dihydropteroate  (intracellular)
   Genes: BAnh1_00300
   KEGG R02237

7. Tetrahydrofolyl-[Glu](n):L-glutamate gamma-ligase (ADP-forming), EC 6.3.2.17
   Tetrahydrofolyl-[Glu](n) + ATP + L-glutamate <-> Tetrahydrofolyl-[Glu](n) + ADP + phosphate  (intracellular)
   Genes: BAnh1_00300
   KEGG R04241

8. Tetrahydrofolate:L-glutamate gamma-ligase (ADP-forming), EC 6.3.2.17
   ATP + (6S)-5,6,7,8-tetrahydrofolate + L-glutamate <-> a tetrahydrofolate-glutamate + ADP + phosphate  (intracellular)
   Genes: BAnh1_00300
   KEGG R00942

9. 5,6,7,8-tetrahydrofolate:NADP+ oxidoreductase, EC 1.5.1.3
   2 H(+) + 2 NADPH + folate <-> 2 NADP(+) + (6S)-5,6,7,8-tetrahydrofolate  (intracellular)
   Genes: BAnh1_08170
   KEGG R00940

10. 2-Amino-4-hydroxy-6-(erythro-1,2,3-trihydroxypropyl) dihydropteridine triphosphate hydrolase, EC 3.5.4.16
   H(+) + H2O + 7,8-dihydroneopterin 3'-triphosphate(4-) <-> 2,5-Diamino-6-(5'-triphosphoryl-3',4'-trihydroxy-2'-oxopentyl)- amino-4-oxopyrimidine  (intracellular)
   Genes: BAnh1_05990
   KEGG R04639

11. 2,5-Diaminopyrimidine nucleoside triphosphate mutase, EC 3.5.4.16
   H(+) + triaminopyrimidine triphosphate <-> 2,5-Diamino-6-(5'-triphosphoryl-3',4'-trihydroxy-2'-oxopentyl)- amino-4-oxopyrimidine  (intracellular)
   Genes: BAnh1_05990
   KEGG R05048

12. GTP 8,9-hydrolase, EC 3.5.4.16
   H(+) + H2O + GTP <-> Formamidopyrimidine nucleoside triphosphate  (intracellular)
   Genes: BAnh1_05990
   KEGG R00428

13. formamidopyrimidine nucleoside triphosphate amidohydrolase, EC 3.5.4.16
   H2O + Formamidopyrimidine nucleoside triphosphate <-> 2 H(+) + formate + triaminopyrimidine triphosphate  (intracellular)
   Genes: BAnh1_05990
   KEGG R05046

Genes: BAnh1_08170, BAnh1_00300, BAnh1_05990